Pathway: Glycine, serine and threonine metabolism - Bacillus sp. WR11
KEGG pathway bawr00260
Organism: Bacillus sp. WR11 (Prokaryotes > Bacteria > Bacilli > Bacillus)
Derived from the reference map by orthology, which does not show that the pathway is active here.
Only part of this genome's gene assignments is listed here.
Class: Metabolism > Amino acid metabolism

## Serine biosynthesis, glycerate-3P => serine (module M00020, partly present)
Step 1: 3-Phospho-D-glycerate <=> 3-Phosphonooxypyruvate. Reaction R01513.
Step 2: 3-Phosphonooxypyruvate <=> O-Phospho-L-serine. O-Phospho-L-serine + 2-Oxoglutarate <=> 3-Phosphonooxypyruvate + L-Glutamate (R04173, EC 2.6.1.52). Catalysed by phosphoserine aminotransferase: serC (D9C22_05370).
Step 3: O-Phospho-L-serine => L-Serine. O-Phospho-L-serine + H2O <=> L-Serine + Orthophosphate (R00582, EC 3.1.3.3). Catalysed by phosphoserine phosphatase: D9C22_15475.

## Glycine cleavage system (module M00621, partly present)
Step 1: Glycine + Lipoylprotein => [Protein]-S8-aminomethyldihydrolipoyllysine + CO2. Reaction R03425.
Step 2: [Protein]-S8-aminomethyldihydrolipoyllysine + Tetrahydrofolate <=> Dihydrolipoylprotein + 5,10-Methylenetetrahydrofolate + Ammonia (R04125, EC 2.1.2.10). Catalysed by glycine cleavage system T protein (aminomethyltransferase): gcvT (D9C22_13080).
Step 3: Dihydrolipoylprotein => Lipoylprotein. Dihydrolipoylprotein + NAD+ <=> Lipoylprotein + NADH + H+ (R03815, EC 1.8.1.4). Catalysed by dihydrolipoyl dehydrogenase: lpdA (D9C22_04295), lpdA (D9C22_07850), lpdA (D9C22_12820).
Step 4: From the substrate of step 2: Glycine + Tetrahydrofolate => Ammonia + 5,10-Methylenetetrahydrofolate. Glycine + Tetrahydrofolate + NAD+ <=> 5,10-Methylenetetrahydrofolate + Ammonia + CO2 + NADH + H+ (R01221, EC 1.4.1.27). Catalysed by dihydrolipoyl dehydrogenase: lpdA; glycine cleavage system T protein (aminomethyltransferase): gcvT.

## Further reactions
4-Phospho-L-aspartate => L-Aspartate 4-semialdehyde. L-Aspartate 4-semialdehyde + Orthophosphate + NADP+ <=> 4-Phospho-L-aspartate + NADPH + H+ (R02291, EC 1.2.1.11). Catalysed by aspartate-semialdehyde dehydrogenase: asd (D9C22_08960).
L-Homoserine => O-Phospho-L-homoserine. ATP + L-Homoserine <=> ADP + O-Phospho-L-homoserine (R01771, EC 2.7.1.39). Catalysed by homoserine kinase: D9C22_17290.
L-Serine => Pyruvate. L-Serine <=> Pyruvate + Ammonia (R00220, EC 4.3.1.19). Catalysed by threonine dehydratase: ilvA (D9C22_11640).
Betaine aldehyde => Betaine. Betaine aldehyde + NAD+ + H2O <=> Betaine + NADH + 2 H+ (R02565, EC 1.2.1.8). Catalysed by betaine-aldehyde dehydrogenase: betB (D9C22_16670).
Betaine aldehyde => Betaine. Betaine aldehyde + NADP+ + H2O <=> Betaine + NADPH + 2 H+ (R02566, EC 1.2.1.8). Catalysed by betaine-aldehyde dehydrogenase: betB.
Glycine <=> L-2-Amino-3-oxobutanoic acid. Acetyl-CoA + Glycine <=> CoA + L-2-Amino-3-oxobutanoic acid (R00371, EC 2.3.1.29). Catalysed by glycine C-acetyltransferase: D9C22_09075.
L-Threonine => 2-Oxobutanoate. L-Threonine <=> 2-Oxobutanoate + Ammonia (R00996, EC 4.3.1.19). Catalysed by threonine dehydratase: ilvA.
L-Threonine => L-2-Amino-3-oxobutanoic acid. L-Threonine + NAD+ <=> L-2-Amino-3-oxobutanoic acid + NADH + H+ (R01465, EC 1.1.1.103). Catalysed by threonine 3-dehydrogenase: tdh (D9C22_09070).
L-Serine <=> D-Serine (R00589, EC 5.1.1.10). Catalysed by amino-acid racemase: D9C22_18495.
D-Serine <=> Pyruvate. D-Serine <=> Pyruvate + Ammonia (R00221, EC 4.3.1.18). Catalysed by D-serine dehydratase: dsdA (D9C22_12670).
